One subsystem of Methylococcus_capsulatus_Bath-GEM_v1.0 (Riemer1818/cattlelyst_models_2021), a genome-scale metabolic model of Methylococcus capsulatus str. Bath: 12 reactions and 11 genes.
The model file names no subsystems; reactions are grouped by the subsystem or pathway that their identifiers have in BiGG, VMH, KEGG or MetaCyc, so a group may be only a fragment of its pathway.

1. Aspartate kinase, EC 2.7.2.4
   L-aspartate(1-) + ATP → 4-phosphonato-L-aspartic acid(2-) + ADP  (cytosol)
   Genes: MCA_RS01930

2. Aspartate-semialdehyde dehydrogenase, EC 1.2.1.11
   4-phosphonato-L-aspartic acid(2-) + H(+) + NADPH → L-aspartate 4-semialdehyde + NADP(+) + phosphate  (cytosol)
   Genes: MCA_RS10095

3. Dihydrodipicolinate synthase
   L-aspartate 4-semialdehyde + pyruvate → (4S)-4-hydroxy-2,3,4,5-tetrahydro-(2S)-dipicolinate + 2 H2O + H(+)  (cytosol)
   Genes: dapA

4. Dihydrodipicolinate reductase (NADPH), EC 1.3.1.26
   (4S)-4-hydroxy-2,3,4,5-tetrahydro-(2S)-dipicolinate + H(+) + NADPH → NADP(+) + (S)-2,3,4,5-tetrahydrodipicolinate(2-)  (cytosol)
   Genes: dapB

5. Tetrahydrodipicolinate succinylase, EC 2.3.1.117
   H2O + succinyl-CoA(5-) + (S)-2,3,4,5-tetrahydrodipicolinate(2-) → CoA + L-2-succinylamino-6-oxoheptanedioate(3-)  (cytosol)
   Genes: dapD

6. Succinyldiaminopimelate transaminase, EC 2.6.1.17
   L-glutamate + L-2-succinylamino-6-oxoheptanedioate(3-) ⇌ 2-oxoglutarate + N-(3-carboxylatopropionyl)-LL-2,6-diaminopimelate(2-)  (cytosol)
   Genes: dapC

7. Succinyl-diaminopimelate desuccinylase, EC 3.5.1.18
   H2O + N-(3-carboxylatopropionyl)-LL-2,6-diaminopimelate(2-) → (2S,6S)-2,6-diaminopimelic acid dizwitterion + succinate(2-)  (cytosol)
   Genes: dapE

8. Diaminopimelate epimerase, EC 5.1.1.7
   (2S,6S)-2,6-diaminopimelic acid dizwitterion ⇌ meso-2,6-diaminopimelic acid dizwitterion  (cytosol)
   Genes: dapF

9. Diaminopimelate decarboxylase, EC 4.1.1.20
   meso-2,6-diaminopimelic acid dizwitterion + H(+) → CO(2) + L-lysinium(1+)  (cytosol)
   Genes: lysA

10. Homoserine dehydrogenase (NADPH), EC 1.1.1.3
   L-aspartate 4-semialdehyde + H(+) + NADPH → L-homoserine zwitterion + NADP(+)  (cytosol)
   Genes: MCA_RS02965

11. HSK GAPFILLING c
   ATP + L-homoserine zwitterion → ADP + H(+) + O-phosphonato-L-homoserine(2-)  (cytosol)

12. Threonine synthase, EC 4.2.3.1
   H2O + O-phosphonato-L-homoserine(2-) → phosphate + L-threonine zwitterion  (cytosol)
   Genes: thrC

Subsystem: Threonine and Lysine Metabolism